One subsystem of SRR9222442.asm1 (Gibbons-Lab/2021_microbiome_course_data), a genome-scale metabolic model of an organism or community that the file does not name: 5 reactions and 4 genes.
The model file names no subsystems; reactions are grouped by the subsystem or pathway that their identifiers have in BiGG, VMH, KEGG or MetaCyc, so a group may be only a fragment of its pathway.

1. HPA permease
   3 Hydroxyphenylacetic acid C8H8O3 [periplasm] + H+ [periplasm] → 3 Hydroxyphenylacetic acid C8H8O3 [cytosol] + H+ [cytosol]

2. HPA monooxygenase, EC 1.14.13.3, 1.14.14.9
   3 Hydroxyphenylacetic acid C8H8O3 + H+ + NADH + O2 → 3-4-Dihydroxyphenylacetate + H2O + NAD+  (cytosol)
   Genes: k141_110_17

3. Aldehyde dehydrogenase  4 hydroxyphenylacetaldehyde  NAD, EC 1.2.1.53
   4-Hydroxyphenylacetaldehyde + H2O + NAD+ ⇌ 4-Hydroxyphenylacetate + 2 H+ + NADH  (cytosol)
   Genes: k141_299_17

4. OPET decarboxylase
   5-Carboxy-2-oxohept-3-enedioate + H+ → 2-Hydroxyhepta-2-4-dienedioate + CO2  (cytosol)
   Genes: k141_681_18

5. Phenylacetic acid transport via outer membrane porin
   Phenylacetic acid [extracellular space] ⇌ Phenylacetic acid [periplasm]
   Genes: k141_681_353

Subsystem: Aromatic Acid Breakdown